One subsystem of model (segrelab/GEM-mit1002), a genome-scale metabolic model of an organism or community that the file does not name: 7 reactions and 19 genes.
The model file names no subsystems; reactions are grouped by the subsystem or pathway that their identifiers have in BiGG, VMH, KEGG or MetaCyc, so a group may be only a fragment of its pathway.

1. nickel transport via ABC system, EC 3.6.3.24
   H2O [cytosol] + ATP [cytosol] + Ni2+ [extracellular space] => ADP [cytosol] + Phosphate [cytosol] + H+ [cytosol] + Ni2+ [cytosol]
   Genes: WP_049587894.1 and G_WP_049587891.1 [WP_049587891.1]
   Rhea 15558; MetaNetX MNXR101959

2. sulfate-transporting ATPase, EC 3.6.3.25
   H2O [cytosol] + ATP [cytosol] + Sulfate [extracellular space] => ADP [cytosol] + Phosphate [cytosol] + Sulfate [cytosol] + H+ [cytosol]
   Genes: cysZ [WP_014979262.1]

3. Proton sodium antiport
   H+ [cytosol] + Na+ [extracellular space] <=> H+ [extracellular space] + Na+ [cytosol]
   Genes: G_WP_049588566.1 [WP_049588566.1] or nhaA [WP_049588342.1] or G_WP_049588361.1 [WP_049588361.1] or nhaA [WP_049588342.1] or (G_WP_014948348.1 [WP_014948348.1] and G_WP_049585898.1 [WP_049585898.1]) or (nhaC [WP_049587550.1] and nhaC [WP_049585654.1] and nhaC [WP_049586283.1]) or nhaB [WP_049587735.1] or G_WP_049588117.1 [WP_049588117.1]
   MetaNetX MNXR101803

4. magnesium transport in/out via permease (no H+), EC 1.A.35.-.-
   Mg [cytosol] <=> Mg [extracellular space]
   Genes: mgtE [WP_014948338.1] and G_WP_014977961.1 [WP_014977961.1]
   MetaNetX MNXR101507

5. ATP phosphohydrolase (ferric-ion-transporting), EC 3.6.3.30
   H2O [cytosol] + ATP [cytosol] + fe3 [extracellular space] => ADP [cytosol] + Phosphate [cytosol] + H+ [cytosol] + fe3 [cytosol]
   Genes: fbpA [WP_049587125.1] and fbpB [WP_014975321.1] and G_WP_039226913.1 [WP_039226913.1]
   Rhea 12333; MetaNetX MNXR99525

6. Cobalt (Co+2) ABC transporter (periplasm)
   H2O [cytosol] + ATP [cytosol] + Co2+ [extracellular space] => ADP [cytosol] + Phosphate [cytosol] + H+ [cytosol] + Co2+ [cytosol]
   Genes: G_WP_049586595.1 [WP_049586595.1]
   MetaNetX MNXR96819

7. Uptake of divalent copper by CopCD
   Cu2+ [extracellular space] => Cu2+ [cytosol]
   Genes: copC [WP_012516837.1] and copD [WP_049587497.1]

Genes: WP_049587894.1, G_WP_049587891.1, cysZ, G_WP_049588566.1, nhaA, G_WP_049588361.1, G_WP_014948348.1, G_WP_049585898.1, nhaC, nhaB, G_WP_049588117.1, mgtE, G_WP_014977961.1, fbpA, fbpB, G_WP_039226913.1, G_WP_049586595.1, copC, copD

Subsystem: Inorganic Ion Transport and Metabolism